A KEGG organism pathway
Organism: Oxalobacter vibrioformis (Prokaryotes > Bacteria > Betaproteobacteria > Oxalobacter)
Derived from the reference map by orthology, which does not show that the pathway is active here.
Only part of this genome's gene assignments is listed here. (part 1 of 5)

Reaction sequence 1:
1) Acetyl-[acyl-carrier protein] + Malonyl-[acyl-carrier protein] <=> Acetoacetyl-[acp]. Acetyl-[acyl-carrier protein] + Malonyl-[acyl-carrier protein] <=> Acetoacetyl-[acp] + CO2 + Acyl-carrier protein (R04355, EC 2.3.1.179). Catalysed by 3-oxoacyl-[acyl-carrier-protein] synthase II: fabF (NB640_02965).
2) Acetoacetyl-[acp] <=> (3R)-3-Hydroxybutanoyl-[acyl-carrier protein]. (3R)-3-Hydroxybutanoyl-[acyl-carrier protein] + NADP+ <=> Acetoacetyl-[acp] + NADPH + H+ (R04533, EC 1.1.1.100). Catalysed by 3-oxoacyl-[acyl-carrier protein] reductase: fabG (NB640_00680), fabG (NB640_02975).
3) (3R)-3-Hydroxybutanoyl-[acyl-carrier protein] <=> But-2-enoyl-[acyl-carrier protein]. (3R)-3-Hydroxybutanoyl-[acyl-carrier protein] <=> But-2-enoyl-[acyl-carrier protein] + H2O (R04428, EC 4.2.1.59). Catalysed by 3-hydroxyacyl-[acyl-carrier-protein] dehydratase: fabZ (NB640_02390).
4) But-2-enoyl-[acyl-carrier protein] <=> Butyryl-[acp]. Butyryl-[acp] + NAD+ <=> But-2-enoyl-[acyl-carrier protein] + NADH + H+ (R04429, EC 1.3.1.9). Catalysed by enoyl-[acyl-carrier protein] reductase I: fabI (NB640_03305). Alternatively: Butyryl-[acp] + NADP+ <=> But-2-enoyl-[acyl-carrier protein] + NADPH + H+ (R04430, EC 1.3.1.10). Catalysed by enoyl-[acyl-carrier protein] reductase I: fabI.
5) Butyryl-[acp] + Malonyl-[acyl-carrier protein] <=> 3-Oxohexanoyl-[acp]. Butyryl-[acp] + Malonyl-[acyl-carrier protein] <=> 3-Oxohexanoyl-[acp] + CO2 + Acyl-carrier protein (R04952, EC 2.3.1.179). Catalysed by 3-oxoacyl-[acyl-carrier-protein] synthase II: fabF.
6) 3-Oxohexanoyl-[acp] <=> (3R)-3-Hydroxyhexanoyl-[acyl-carrier protein]. (3R)-3-Hydroxyhexanoyl-[acyl-carrier protein] + NADP+ <=> 3-Oxohexanoyl-[acp] + NADPH + H+ (R04953, EC 1.1.1.100). Catalysed by 3-oxoacyl-[acyl-carrier protein] reductase: fabG.
7) (3R)-3-Hydroxyhexanoyl-[acyl-carrier protein] <=> trans-Hex-2-enoyl-[acp]. (3R)-3-Hydroxyhexanoyl-[acyl-carrier protein] <=> trans-Hex-2-enoyl-[acp] + H2O (R04954, EC 4.2.1.59). Catalysed by 3-hydroxyacyl-[acyl-carrier-protein] dehydratase: fabZ.
8) trans-Hex-2-enoyl-[acp] <=> Hexanoyl-[acp]. Hexanoyl-[acp] + NAD+ <=> trans-Hex-2-enoyl-[acp] + NADH + H+ (R04955, EC 1.3.1.9). Catalysed by enoyl-[acyl-carrier protein] reductase I: fabI. Alternatively: Hexanoyl-[acp] + NADP+ <=> trans-Hex-2-enoyl-[acp] + NADPH + H+ (R04956, EC 1.3.1.10). Catalysed by enoyl-[acyl-carrier protein] reductase I: fabI.
9) Hexanoyl-[acp] + Malonyl-[acyl-carrier protein] <=> 3-Oxooctanoyl-[acp]. Hexanoyl-[acp] + Malonyl-[acyl-carrier protein] <=> 3-Oxooctanoyl-[acp] + CO2 + Acyl-carrier protein (R04957, EC 2.3.1.179). Catalysed by 3-oxoacyl-[acyl-carrier-protein] synthase II: fabF.
10) 3-Oxooctanoyl-[acp] <=> (3R)-3-Hydroxyoctanoyl-[acyl-carrier protein]. (3R)-3-Hydroxyoctanoyl-[acyl-carrier protein] + NADP+ <=> 3-Oxooctanoyl-[acp] + NADPH + H+ (R04536, EC 1.1.1.100). Catalysed by 3-oxoacyl-[acyl-carrier protein] reductase: fabG.
11) (3R)-3-Hydroxyoctanoyl-[acyl-carrier protein] <=> trans-Oct-2-enoyl-[acp]. (3R)-3-Hydroxyoctanoyl-[acyl-carrier protein] <=> trans-Oct-2-enoyl-[acp] + H2O (R04537, EC 4.2.1.59). Catalysed by 3-hydroxyacyl-[acyl-carrier-protein] dehydratase: fabZ.
12) trans-Oct-2-enoyl-[acp] <=> Octanoyl-[acp]. Octanoyl-[acp] + NAD+ <=> trans-Oct-2-enoyl-[acp] + NADH + H+ (R04958, EC 1.3.1.9). Catalysed by enoyl-[acyl-carrier protein] reductase I: fabI. Alternatively: Octanoyl-[acp] + NADP+ <=> trans-Oct-2-enoyl-[acp] + NADPH + H+ (R04959, EC 1.3.1.10). Catalysed by enoyl-[acyl-carrier protein] reductase I: fabI.
13) Octanoyl-[acp] + Malonyl-[acyl-carrier protein] <=> 3-Oxodecanoyl-[acp]. Octanoyl-[acp] + Malonyl-[acyl-carrier protein] <=> 3-Oxodecanoyl-[acp] + CO2 + Acyl-carrier protein (R04960, EC 2.3.1.179). Catalysed by 3-oxoacyl-[acyl-carrier-protein] synthase II: fabF.
14) 3-Oxodecanoyl-[acp] <=> (3R)-3-Hydroxydecanoyl-[acyl-carrier protein]. (3R)-3-Hydroxydecanoyl-[acyl-carrier protein] + NADP+ <=> 3-Oxodecanoyl-[acp] + NADPH (R04534, EC 1.1.1.100). Catalysed by 3-oxoacyl-[acyl-carrier protein] reductase: fabG.
15) (3R)-3-Hydroxydecanoyl-[acyl-carrier protein] <=> trans-Dec-2-enoyl-[acp]. (3R)-3-Hydroxydecanoyl-[acyl-carrier protein] <=> trans-Dec-2-enoyl-[acp] + H2O (R04535, EC 4.2.1.59). Catalysed by 3-hydroxyacyl-[acyl-carrier-protein] dehydratase: fabZ.
16) trans-Dec-2-enoyl-[acp] <=> Decanoyl-[acp]. Decanoyl-[acp] + NAD+ <=> trans-Dec-2-enoyl-[acp] + NADH + H+ (R04961, EC 1.3.1.9). Catalysed by enoyl-[acyl-carrier protein] reductase I: fabI. Alternatively: Decanoyl-[acp] + NADP+ <=> trans-Dec-2-enoyl-[acp] + NADPH + H+ (R04962, EC 1.3.1.10). Catalysed by enoyl-[acyl-carrier protein] reductase I: fabI.
17) Decanoyl-[acp] + Malonyl-[acyl-carrier protein] <=> 3-Oxododecanoyl-[acp]. Decanoyl-[acp] + Malonyl-[acyl-carrier protein] <=> 3-Oxododecanoyl-[acp] + CO2 + Acyl-carrier protein (R04963, EC 2.3.1.179). Catalysed by 3-oxoacyl-[acyl-carrier-protein] synthase II: fabF.
18) 3-Oxododecanoyl-[acp] <=> (3R)-3-Hydroxydodecanoyl-[acyl-carrier protein]. (3R)-3-Hydroxydodecanoyl-[acyl-carrier protein] + NADP+ <=> 3-Oxododecanoyl-[acp] + NADPH + H+ (R04964, EC 1.1.1.100). Catalysed by 3-oxoacyl-[acyl-carrier protein] reductase: fabG.
19) (3R)-3-Hydroxydodecanoyl-[acyl-carrier protein] <=> trans-Dodec-2-enoyl-[acp]. (3R)-3-Hydroxydodecanoyl-[acyl-carrier protein] <=> trans-Dodec-2-enoyl-[acp] + H2O (R04965, EC 4.2.1.59). Catalysed by 3-hydroxyacyl-[acyl-carrier-protein] dehydratase: fabZ.
20) trans-Dodec-2-enoyl-[acp] <=> Dodecanoyl-[acyl-carrier protein]. Dodecanoyl-[acyl-carrier protein] + NAD+ <=> trans-Dodec-2-enoyl-[acp] + NADH + H+ (R04724, EC 1.3.1.9). Catalysed by enoyl-[acyl-carrier protein] reductase I: fabI. Alternatively: Dodecanoyl-[acyl-carrier protein] + NADP+ <=> trans-Dodec-2-enoyl-[acp] + NADPH + H+ (R04725, EC 1.3.1.10). Catalysed by enoyl-[acyl-carrier protein] reductase I: fabI.
21) Dodecanoyl-[acyl-carrier protein] + Malonyl-[acyl-carrier protein] <=> 3-Oxotetradecanoyl-[acp]. Dodecanoyl-[acyl-carrier protein] + Malonyl-[acyl-carrier protein] <=> 3-Oxotetradecanoyl-[acp] + CO2 + Acyl-carrier protein (R04726, EC 2.3.1.179). Catalysed by 3-oxoacyl-[acyl-carrier-protein] synthase II: fabF.
22) 3-Oxotetradecanoyl-[acp] <=> (3R)-3-Hydroxytetradecanoyl-[acyl-carrier protein]. (3R)-3-Hydroxytetradecanoyl-[acyl-carrier protein] + NADP+ <=> 3-Oxotetradecanoyl-[acp] + NADPH + H+ (R04566, EC 1.1.1.100). Catalysed by 3-oxoacyl-[acyl-carrier protein] reductase: fabG.
23) (3R)-3-Hydroxytetradecanoyl-[acyl-carrier protein] <=> trans-Tetradec-2-enoyl-[acp]. (3R)-3-Hydroxytetradecanoyl-[acyl-carrier protein] <=> trans-Tetradec-2-enoyl-[acp] + H2O (R04568, EC 4.2.1.59). Catalysed by 3-hydroxyacyl-[acyl-carrier-protein] dehydratase: fabZ.
24) trans-Tetradec-2-enoyl-[acp] <=> Tetradecanoyl-[acp]. Tetradecanoyl-[acp] + NAD+ <=> trans-Tetradec-2-enoyl-[acp] + NADH + H+ (R04966, EC 1.3.1.9). Catalysed by enoyl-[acyl-carrier protein] reductase I: fabI. Alternatively: Tetradecanoyl-[acp] + NADP+ <=> trans-Tetradec-2-enoyl-[acp] + NADPH + H+ (R04967, EC 1.3.1.10). Catalysed by enoyl-[acyl-carrier protein] reductase I: fabI.
25) Tetradecanoyl-[acp] + Malonyl-[acyl-carrier protein] <=> 3-Oxohexadecanoyl-[acp]. Tetradecanoyl-[acp] + Malonyl-[acyl-carrier protein] <=> 3-Oxohexadecanoyl-[acp] + CO2 + Acyl-carrier protein (R04968, EC 2.3.1.179). Catalysed by 3-oxoacyl-[acyl-carrier-protein] synthase II: fabF.
26) 3-Oxohexadecanoyl-[acp] <=> (3R)-3-Hydroxypalmitoyl-[acyl-carrier protein]. (3R)-3-Hydroxypalmitoyl-[acyl-carrier protein] + NADP+ <=> 3-Oxohexadecanoyl-[acp] + NADPH + H+ (R04543, EC 1.1.1.100). Catalysed by 3-oxoacyl-[acyl-carrier protein] reductase: fabG.
27) (3R)-3-Hydroxypalmitoyl-[acyl-carrier protein] <=> trans-Hexadec-2-enoyl-[acp]. (3R)-3-Hydroxypalmitoyl-[acyl-carrier protein] <=> trans-Hexadec-2-enoyl-[acp] + H2O (R04544, EC 4.2.1.59). Catalysed by 3-hydroxyacyl-[acyl-carrier-protein] dehydratase: fabZ.
28) trans-Hexadec-2-enoyl-[acp] <=> Hexadecanoyl-[acp]. Hexadecanoyl-[acp] + NAD+ <=> trans-Hexadec-2-enoyl-[acp] + NADH + H+ (R04969, EC 1.3.1.9). Catalysed by enoyl-[acyl-carrier protein] reductase I: fabI. Alternatively: Hexadecanoyl-[acp] + NADP+ <=> trans-Hexadec-2-enoyl-[acp] + NADPH + H+ (R04970, EC 1.3.1.10). Catalysed by enoyl-[acyl-carrier protein] reductase I: fabI.

Reaction sequence 2 (genes listed for only part of it):
1) GTP <=> Formamidopyrimidine nucleoside triphosphate. GTP + H2O <=> Formamidopyrimidine nucleoside triphosphate (R00428, EC 3.5.4.16). Catalysed by GTP cyclohydrolase IB: folE2 (NB640_06525).
2) Formamidopyrimidine nucleoside triphosphate <=> 2,5-Diaminopyrimidine nucleoside triphosphate. Formamidopyrimidine nucleoside triphosphate + H2O <=> 2,5-Diaminopyrimidine nucleoside triphosphate + Formate (R05046, EC 3.5.4.16). Catalysed by GTP cyclohydrolase IB: folE2.
3) 2,5-Diaminopyrimidine nucleoside triphosphate <=> 2,5-Diamino-6-(5'-triphosphoryl-3',4'-trihydroxy-2'-oxopentyl)-amino-4-oxopyrimidine (R05048, EC 3.5.4.16). Catalysed by GTP cyclohydrolase IB: folE2.
4) 2,5-Diamino-6-(5'-triphosphoryl-3',4'-trihydroxy-2'-oxopentyl)-amino-4-oxopyrimidine <=> 7,8-Dihydroneopterin 3'-triphosphate. 7,8-Dihydroneopterin 3'-triphosphate + H2O <=> 2,5-Diamino-6-(5'-triphosphoryl-3',4'-trihydroxy-2'-oxopentyl)-amino-4-oxopyrimidine (R04639, EC 3.5.4.16). Catalysed by GTP cyclohydrolase IB: folE2.
5) 7,8-Dihydroneopterin 3'-triphosphate <=> Dihydroneopterin phosphate. 7,8-Dihydroneopterin 3'-triphosphate + H2O <=> Dihydroneopterin phosphate + Diphosphate (R04638, EC 3.6.1.67). Catalysed by dihydroneopterin triphosphate diphosphatase: nudB (NB640_07590).
6) Dihydroneopterin phosphate <=> 7,8-Dihydroneopterin. Reaction R04621.
7) 7,8-Dihydroneopterin <=> 6-(Hydroxymethyl)-7,8-dihydropterin. 7,8-Dihydroneopterin <=> Glycolaldehyde + 6-(Hydroxymethyl)-7,8-dihydropterin (R03504, EC 4.1.2.25). Catalysed by 7,8-dihydroneopterin aldolase/epimerase/oxygenase: NB640_05985.
8) 6-(Hydroxymethyl)-7,8-dihydropterin <=> 6-Hydroxymethyl-7,8-dihydropterin diphosphate. ATP + 6-(Hydroxymethyl)-7,8-dihydropterin <=> AMP + 6-Hydroxymethyl-7,8-dihydropterin diphosphate (R03503, EC 2.7.6.3). Catalysed by 2-amino-4-hydroxy-6-hydroxymethyldihydropteridine diphosphokinase: folK (NB640_04900).
9) From the product of step 7: 6-(Hydroxymethyl)-7,8-dihydropterin <=> Dihydropteroate. 6-(Hydroxymethyl)-7,8-dihydropterin + 4-Aminobenzoate <=> Dihydropteroate + H2O (R03066, EC 2.5.1.15). Catalysed by dihydropteroate synthase: folP (NB640_01875).
10) From the product of step 8: 6-Hydroxymethyl-7,8-dihydropterin diphosphate <=> Dihydropteroate. 6-Hydroxymethyl-7,8-dihydropterin diphosphate + 4-Aminobenzoate <=> Diphosphate + Dihydropteroate (R03067, EC 2.5.1.15). Catalysed by dihydropteroate synthase: folP.
11) Dihydropteroate <=> Dihydrofolate. ATP + Dihydropteroate + L-Glutamate <=> ADP + Orthophosphate + Dihydrofolate (R02237, EC 6.3.2.12, 6.3.2.17). Catalysed by dihydrofolate synthase / folylpolyglutamate synthase: folC (NB640_03880).
12) Dihydrofolate <=> Tetrahydrofolate. Tetrahydrofolate + NAD+ <=> Dihydrofolate + NADH + H+ (R00936, EC 1.5.1.3). Catalysed by dihydrofolate reductase: NB640_08885. Alternatively: Tetrahydrofolate + NADP+ <=> Dihydrofolate + NADPH + H+ (R00939, EC 1.5.1.3). Catalysed by dihydrofolate reductase: NB640_08885.

Reaction sequence 3:
1) Pyruvate <=> (S)-2-Acetolactate. (S)-2-Acetolactate + CO2 <=> 2 Pyruvate (R00226, EC 2.2.1.6). Catalysed by acetolactate synthase I/II/III large subunit: NB640_08500; acetolactate synthase I/III small subunit: ilvN (NB640_08495).
2) (S)-2-Acetolactate <=> 3-Hydroxy-3-methyl-2-oxobutanoic acid (R05071, EC 1.1.1.86). Catalysed by ketol-acid reductoisomerase: ilvC (NB640_08490).
3) 3-Hydroxy-3-methyl-2-oxobutanoic acid => (R)-2,3-Dihydroxy-3-methylbutanoate. (R)-2,3-Dihydroxy-3-methylbutanoate + NADP+ <=> 3-Hydroxy-3-methyl-2-oxobutanoic acid + NADPH + H+ (R04440, EC 1.1.1.86). Catalysed by ketol-acid reductoisomerase: ilvC.
* Alternative to steps 2-3: (S)-2-Acetolactate => (R)-2,3-Dihydroxy-3-methylbutanoate. (R)-2,3-Dihydroxy-3-methylbutanoate + NADP+ <=> (S)-2-Acetolactate + NADPH + H+ (R04439, EC 1.1.1.86). Catalysed by ketol-acid reductoisomerase: ilvC.
4) (R)-2,3-Dihydroxy-3-methylbutanoate <=> 3-Methyl-2-oxobutanoic acid. (R)-2,3-Dihydroxy-3-methylbutanoate <=> 3-Methyl-2-oxobutanoic acid + H2O (R04441, EC 4.2.1.9). Catalysed by dihydroxy-acid dehydratase: ilvD (NB640_08055).
5) 3-Methyl-2-oxobutanoic acid <=> L-Valine. L-Valine + 2-Oxoglutarate <=> 3-Methyl-2-oxobutanoic acid + L-Glutamate (R01214, EC 2.6.1.42). Catalysed by branched-chain amino acid aminotransferase: NB640_02145.
6) New starting compound: 2-Oxobutanoate <=> (S)-2-Aceto-2-hydroxybutanoate. Pyruvate + 2-Oxobutanoate <=> (S)-2-Aceto-2-hydroxybutanoate + CO2 (R08648, EC 2.2.1.6). Catalysed by acetolactate synthase I/II/III large subunit: NB640_08500; acetolactate synthase I/III small subunit: ilvN.
7) (S)-2-Aceto-2-hydroxybutanoate <=> (R)-3-Hydroxy-3-methyl-2-oxopentanoate (R05069, EC 1.1.1.86). Catalysed by ketol-acid reductoisomerase: ilvC.
8) (R)-3-Hydroxy-3-methyl-2-oxopentanoate => (R)-2,3-Dihydroxy-3-methylpentanoate. (R)-2,3-Dihydroxy-3-methylpentanoate + NADP+ <=> (R)-3-Hydroxy-3-methyl-2-oxopentanoate + NADPH + H+ (R05068, EC 1.1.1.86). Catalysed by ketol-acid reductoisomerase: ilvC.
9) (R)-2,3-Dihydroxy-3-methylpentanoate <=> (S)-3-Methyl-2-oxopentanoic acid. (R)-2,3-Dihydroxy-3-methylpentanoate <=> (S)-3-Methyl-2-oxopentanoic acid + H2O (R05070, EC 4.2.1.9). Catalysed by dihydroxy-acid dehydratase: ilvD.
10) (S)-3-Methyl-2-oxopentanoic acid <=> L-Isoleucine. L-Isoleucine + 2-Oxoglutarate <=> (S)-3-Methyl-2-oxopentanoic acid + L-Glutamate (R02199, EC 2.6.1.42). Catalysed by branched-chain amino acid aminotransferase: NB640_02145.

Reaction sequence 4:
1) 5-Phospho-alpha-D-ribose 1-diphosphate <=> 1-(5-Phospho-D-ribosyl)-ATP. 1-(5-Phospho-D-ribosyl)-ATP + Diphosphate <=> ATP + 5-Phospho-alpha-D-ribose 1-diphosphate (R01071, EC 2.4.2.17). Catalysed by ATP phosphoribosyltransferase: hisG (NB640_07165); ATP phosphoribosyltransferase regulatory subunit: NB640_02885.
2) 1-(5-Phospho-D-ribosyl)-ATP <=> Phosphoribosyl-AMP. 1-(5-Phospho-D-ribosyl)-ATP + H2O <=> Phosphoribosyl-AMP + Diphosphate (R04035, EC 3.6.1.31). Catalysed by phosphoribosyl-ATP pyrophosphohydrolase: NB640_07125.
3) Phosphoribosyl-AMP <=> 5-(5-Phospho-D-ribosylaminoformimino)-1-(5-phosphoribosyl)-imidazole-4-carboxamide. Phosphoribosyl-AMP + H2O <=> 5-(5-Phospho-D-ribosylaminoformimino)-1-(5-phosphoribosyl)-imidazole-4-carboxamide (R04037, EC 3.5.4.19). Catalysed by phosphoribosyl-AMP cyclohydrolase: hisI (NB640_07130).
4) 5-(5-Phospho-D-ribosylaminoformimino)-1-(5-phosphoribosyl)-imidazole-4-carboxamide <=> N-(5'-Phospho-D-1'-ribulosylformimino)-5-amino-1-(5''-phospho-D-ribosyl)-4-imidazolecarboxamide (R04640, EC 5.3.1.16). Catalysed by phosphoribosylformimino-5-aminoimidazole carboxamide ribotide isomerase: hisA (NB640_07140).
5) N-(5'-Phospho-D-1'-ribulosylformimino)-5-amino-1-(5''-phospho-D-ribosyl)-4-imidazolecarboxamide <=> D-erythro-1-(Imidazol-4-yl)glycerol 3-phosphate. N-(5'-Phospho-D-1'-ribulosylformimino)-5-amino-1-(5''-phospho-D-ribosyl)-4-imidazolecarboxamide + L-Glutamine <=> D-erythro-1-(Imidazol-4-yl)glycerol 3-phosphate + 1-(5'-Phosphoribosyl)-5-amino-4-imidazolecarboxamide + L-Glutamate (R04558, EC 4.3.2.10). Catalysed by imidazole glycerol-phosphate synthase subunit HisF: hisF (NB640_07135); imidazole glycerol-phosphate synthase subunit HisH: hisH (NB640_07145).
6) D-erythro-1-(Imidazol-4-yl)glycerol 3-phosphate <=> 3-(Imidazol-4-yl)-2-oxopropyl phosphate. D-erythro-1-(Imidazol-4-yl)glycerol 3-phosphate <=> 3-(Imidazol-4-yl)-2-oxopropyl phosphate + H2O (R03457, EC 4.2.1.19). Catalysed by imidazoleglycerol-phosphate dehydratase: hisB (NB640_07150).
7) 3-(Imidazol-4-yl)-2-oxopropyl phosphate <=> L-Histidinol phosphate. L-Histidinol phosphate + 2-Oxoglutarate <=> 3-(Imidazol-4-yl)-2-oxopropyl phosphate + L-Glutamate (R03243, EC 2.6.1.9). Catalysed by histidinol-phosphate aminotransferase: hisC (NB640_07155), hisC (NB640_08800).
8) L-Histidinol phosphate <=> L-Histidinol. L-Histidinol phosphate + H2O <=> L-Histidinol + Orthophosphate (R03013, EC 3.1.3.15). Catalysed by histidinol-phosphatase: NB640_04890.
9) L-Histidinol <=> L-Histidinal. L-Histidinol + NAD+ <=> L-Histidinal + NADH + H+ (R03012, EC 1.1.1.23). Catalysed by histidinol dehydrogenase: hisD (NB640_07160).
10) L-Histidinal <=> L-Histidine. L-Histidinal + H2O + NAD+ <=> L-Histidine + NADH + H+ (R01163, EC 1.1.1.23). Catalysed by histidinol dehydrogenase: hisD.

Reaction sequence 5:
1) alpha-D-Glucose <=> alpha-D-Glucose 6-phosphate. ATP + alpha-D-Glucose <=> ADP + alpha-D-Glucose 6-phosphate (R01786, EC 2.7.1.2). Catalysed by glucokinase: NB640_02645.
2) alpha-D-Glucose 6-phosphate <=> D-Fructose 6-phosphate (R13199, EC 5.3.1.9). Catalysed by glucose-6-phosphate isomerase: pgi (NB640_09485).
3) D-Fructose 6-phosphate <=> D-Fructose 1,6-bisphosphate. ATP + D-Fructose 6-phosphate <=> ADP + D-Fructose 1,6-bisphosphate (R00756, EC 2.7.1.11). Catalysed by ATP-dependent phosphofructokinase / diphosphate-dependent phosphofructokinase: NB640_08290.
4) D-Fructose 1,6-bisphosphate <=> Glycerone phosphate + D-Glyceraldehyde 3-phosphate (R01068, EC 4.1.2.13). Catalysed by fructose-bisphosphate aldolase, class II: fba (NB640_02135).
5) Glycerone phosphate <=> D-Glyceraldehyde 3-phosphate. D-Glyceraldehyde 3-phosphate <=> Glycerone phosphate (R01015, EC 5.3.1.1). Catalysed by triosephosphate isomerase (TIM): tpiA (NB640_04085).
6) D-Glyceraldehyde 3-phosphate <=> 3-Phospho-D-glyceroyl phosphate. D-Glyceraldehyde 3-phosphate + Orthophosphate + NAD+ <=> 3-Phospho-D-glyceroyl phosphate + NADH + H+ (R01061, EC 1.2.1.12). Catalysed by glyceraldehyde 3-phosphate dehydrogenase (phosphorylating): gap (NB640_07450).
7) 3-Phospho-D-glyceroyl phosphate <=> 3-Phospho-D-glycerate. ATP + 3-Phospho-D-glycerate <=> ADP + 3-Phospho-D-glyceroyl phosphate (R01512, EC 2.7.2.3). Catalysed by phosphoglycerate kinase: NB640_02140.
8) 3-Phospho-D-glycerate <=> 2-Phospho-D-glycerate. 2-Phospho-D-glycerate <=> 3-Phospho-D-glycerate (R01518, EC 5.4.2.11). Catalysed by 2,3-bisphosphoglycerate-dependent phosphoglycerate mutase: gpmA (NB640_05890); 2,3-bisphosphoglycerate-dependent phosphoglycerate mutase: NB640_04480.
9) 2-Phospho-D-glycerate <=> Phosphoenolpyruvate. 2-Phospho-D-glycerate <=> Phosphoenolpyruvate + H2O (R00658, EC 4.2.1.11). Catalysed by enolase 1/2/3: eno (NB640_12255).
10) Phosphoenolpyruvate <=> Pyruvate. ATP + Pyruvate <=> ADP + Phosphoenolpyruvate (R00200, EC 2.7.1.40). Catalysed by pyruvate kinase: pyk (NB640_06135).

Reaction sequence 6:
1) L-Aspartate <=> 4-Phospho-L-aspartate. ATP + L-Aspartate <=> ADP + 4-Phospho-L-aspartate (R00480, EC 2.7.2.4). Catalysed by aspartate kinase: NB640_09410.
2) 4-Phospho-L-aspartate <=> L-Aspartate 4-semialdehyde. L-Aspartate 4-semialdehyde + Orthophosphate + NADP+ <=> 4-Phospho-L-aspartate + NADPH + H+ (R02291, EC 1.2.1.11). Catalysed by aspartate-semialdehyde dehydrogenase: asd (NB640_03915).
3) L-Aspartate 4-semialdehyde <=> (2S,4S)-4-Hydroxy-2,3,4,5-tetrahydrodipicolinate. L-Aspartate 4-semialdehyde + Pyruvate <=> (2S,4S)-4-Hydroxy-2,3,4,5-tetrahydrodipicolinate + H2O (R10147, EC 4.3.3.7). Catalysed by 4-hydroxy-tetrahydrodipicolinate synthase: dapA (NB640_04110).
4) (2S,4S)-4-Hydroxy-2,3,4,5-tetrahydrodipicolinate <=> 2,3,4,5-Tetrahydrodipicolinate. 2,3,4,5-Tetrahydrodipicolinate + NAD+ + H2O <=> (2S,4S)-4-Hydroxy-2,3,4,5-tetrahydrodipicolinate + NADH + H+ (R04198, EC 1.17.1.8). Catalysed by 4-hydroxy-tetrahydrodipicolinate reductase: dapB (NB640_07690). Alternatively: 2,3,4,5-Tetrahydrodipicolinate + NADP+ + H2O <=> (2S,4S)-4-Hydroxy-2,3,4,5-tetrahydrodipicolinate + NADPH + H+ (R04199, EC 1.17.1.8). Catalysed by 4-hydroxy-tetrahydrodipicolinate reductase: dapB.
5) 2,3,4,5-Tetrahydrodipicolinate <=> N-Succinyl-2-L-amino-6-oxoheptanedioate. Succinyl-CoA + 2,3,4,5-Tetrahydrodipicolinate + H2O <=> CoA + N-Succinyl-2-L-amino-6-oxoheptanedioate (R04365, EC 2.3.1.117). Catalysed by 2,3,4,5-tetrahydropyridine-2,6-dicarboxylate N-succinyltransferase: dapD (NB640_03095).
6) N-Succinyl-2-L-amino-6-oxoheptanedioate <=> N-Succinyl-LL-2,6-diaminoheptanedioate. N-Succinyl-LL-2,6-diaminoheptanedioate + 2-Oxoglutarate <=> N-Succinyl-2-L-amino-6-oxoheptanedioate + L-Glutamate (R04475, EC 2.6.1.17). Catalysed by acetylornithine/N-succinyldiaminopimelate aminotransferase: NB640_06065; N-succinyldiaminopimelate aminotransferase: dapC (NB640_03090).
7) N-Succinyl-LL-2,6-diaminoheptanedioate <=> LL-2,6-Diaminoheptanedioate. N-Succinyl-LL-2,6-diaminoheptanedioate + H2O <=> Succinate + LL-2,6-Diaminoheptanedioate (R02734, EC 3.5.1.18). Catalysed by succinyl-diaminopimelate desuccinylase: dapE (NB640_03100).
8) LL-2,6-Diaminoheptanedioate <=> meso-2,6-Diaminoheptanedioate (R02735, EC 5.1.1.7). Catalysed by diaminopimelate epimerase: dapF (NB640_08755).
9) meso-2,6-Diaminoheptanedioate <=> L-Lysine. meso-2,6-Diaminoheptanedioate <=> L-Lysine + CO2 (R00451, EC 4.1.1.20). Catalysed by diaminopimelate decarboxylase: lysA (NB640_08005).

Reaction sequence 7 (genes listed for only part of it):
1) L-Aspartate <=> 4-Phospho-L-aspartate. Reaction R00480 (NB640_09410), as in step 1 of reaction sequence 6.
2) 4-Phospho-L-aspartate <=> L-Aspartate 4-semialdehyde. Reaction R02291 (asd), as in step 2 of reaction sequence 6.
3) L-Aspartate 4-semialdehyde <=> L-Homoserine. L-Homoserine + NAD+ <=> L-Aspartate 4-semialdehyde + NADH + H+ (R01773, EC 1.1.1.3). Catalysed by homoserine dehydrogenase: NB640_11260. Alternatively: L-Homoserine + NADP+ <=> L-Aspartate 4-semialdehyde + NADPH + H+ (R01775, EC 1.1.1.3). Catalysed by homoserine dehydrogenase: NB640_11260.
4) L-Homoserine <=> O-Succinyl-L-homoserine. Succinyl-CoA + L-Homoserine <=> CoA + O-Succinyl-L-homoserine (R01777, EC 2.3.1.46). Catalysed by homoserine O-acetyltransferase/O-succinyltransferase: NB640_05930.
5) O-Succinyl-L-homoserine <=> L-Cystathionine. O-Succinyl-L-homoserine + L-Cysteine <=> L-Cystathionine + Succinate (R03260, EC 2.5.1.48). Catalysed by cystathionine gamma-synthase: NB640_12780.
6) From the product of step 3: L-Homoserine <=> O-Phospho-L-homoserine. ATP + L-Homoserine <=> ADP + O-Phospho-L-homoserine (R01771, EC 2.7.1.39). Catalysed by homoserine kinase type II: NB640_06565.
7) O-Phospho-L-homoserine <=> L-Cystathionine. Reaction R13363.
8) L-Cystathionine <=> L-Homocysteine. L-Cystathionine + H2O <=> L-Homocysteine + Ammonia + Pyruvate (R01286, EC 4.4.1.13). Catalysed by cysteine-S-conjugate beta-lyase: NB640_04415, NB640_12775.
9) L-Homocysteine <=> L-Methionine. 5-Methyltetrahydrofolate + L-Homocysteine <=> Tetrahydrofolate + L-Methionine (R00946, EC 2.1.1.13). Catalysed by 5-methyltetrahydrofolate--homocysteine methyltransferase: metH (NB640_06385). Alternatively: 5-Methyltetrahydropteroyltri-L-glutamate + L-Homocysteine <=> Tetrahydropteroyltri-L-glutamate + L-Methionine (R04405, EC 2.1.1.14). Catalysed by 5-methyltetrahydropteroyltriglutamate--homocysteine methyltransferase: metE (NB640_10320).

Reaction sequence 8:
1) Phosphoenolpyruvate + D-Erythrose 4-phosphate <=> 2-Dehydro-3-deoxy-D-arabino-heptonate 7-phosphate. Phosphoenolpyruvate + D-Erythrose 4-phosphate + H2O <=> 2-Dehydro-3-deoxy-D-arabino-heptonate 7-phosphate + Orthophosphate (R01826, EC 2.5.1.54). Catalysed by 3-deoxy-7-phosphoheptulonate synthase: aroG (NB640_05840).
2) 2-Dehydro-3-deoxy-D-arabino-heptonate 7-phosphate <=> 3-Dehydroquinate. 2-Dehydro-3-deoxy-D-arabino-heptonate 7-phosphate <=> 3-Dehydroquinate + Orthophosphate (R03083, EC 4.2.3.4). Catalysed by 3-dehydroquinate synthase: aroKB (NB640_08015).
3) 3-Dehydroquinate <=> 3-Dehydroshikimate. 3-Dehydroquinate <=> 3-Dehydroshikimate + H2O (R03084, EC 4.2.1.10). Catalysed by 3-dehydroquinate dehydratase II: aroQ (NB640_05295).
4) 3-Dehydroshikimate <=> Shikimate. Shikimate + NADP+ <=> 3-Dehydroshikimate + NADPH + H+ (R02413, EC 1.1.1.25). Catalysed by shikimate dehydrogenase: aroE (NB640_05265).
5) Shikimate <=> Shikimate 3-phosphate. ATP + Shikimate <=> ADP + Shikimate 3-phosphate (R02412, EC 2.7.1.71). Catalysed by shikimate kinase / 3-dehydroquinate synthase: aroKB.
6) Shikimate 3-phosphate <=> 5-O-(1-Carboxyvinyl)-3-phosphoshikimate. Phosphoenolpyruvate + Shikimate 3-phosphate <=> Orthophosphate + 5-O-(1-Carboxyvinyl)-3-phosphoshikimate (R03460, EC 2.5.1.19). Catalysed by 3-phosphoshikimate 1-carboxyvinyltransferase: aroA (NB640_08810).
7) 5-O-(1-Carboxyvinyl)-3-phosphoshikimate <=> Chorismate. 5-O-(1-Carboxyvinyl)-3-phosphoshikimate <=> Chorismate + Orthophosphate (R01714, EC 4.2.3.5). Catalysed by chorismate synthase: aroC (NB640_03945).

Reaction sequence 9:
1) Oxaloacetate + Acetyl-CoA <=> Citrate. Citrate + CoA <=> Acetyl-CoA + H2O + Oxaloacetate (R00351, EC 2.3.3.1). Catalysed by citrate synthase: gltA (NB640_10795).
2) Citrate <=> Isocitrate. Citrate <=> cis-Aconitate + H2O (R01325, EC 4.2.1.3). Catalysed by aconitate hydratase: acnA (NB640_10050). Then: Isocitrate <=> cis-Aconitate + H2O (R01900, EC 4.2.1.3). Catalysed by aconitate hydratase: acnA. Alternatively: Citrate <=> Isocitrate (R01324, EC 4.2.1.3). Catalysed by aconitate hydratase: acnA.
3) Isocitrate <=> 2-Oxoglutarate. Isocitrate + NADP+ <=> Oxalosuccinate + NADPH + H+ (R01899, EC 1.1.1.42). Catalysed by isocitrate dehydrogenase: icd (NB640_07080). Then: Oxalosuccinate <=> 2-Oxoglutarate + CO2 (R00268, EC 1.1.1.42). Catalysed by isocitrate dehydrogenase: icd. Alternatively: Isocitrate + NADP+ <=> 2-Oxoglutarate + CO2 + NADPH + H+ (R00267, EC 1.1.1.42). Catalysed by isocitrate dehydrogenase: icd.

Reaction sequence 10:
1) D-Fructose 6-phosphate <=> D-Glucosamine 6-phosphate. L-Glutamine + D-Fructose 6-phosphate <=> L-Glutamate + D-Glucosamine 6-phosphate (R00768, EC 2.6.1.16). Catalysed by glutamine---fructose-6-phosphate transaminase (isomerizing): glmS (NB640_06215).
2) D-Glucosamine 6-phosphate <=> alpha-D-Glucosamine 1-phosphate. alpha-D-Glucosamine 1-phosphate <=> D-Glucosamine 6-phosphate (R02060, EC 5.4.2.10). Catalysed by phosphoglucosamine mutase: glmM (NB640_01870).
3) alpha-D-Glucosamine 1-phosphate <=> N-Acetyl-alpha-D-glucosamine 1-phosphate. Acetyl-CoA + alpha-D-Glucosamine 1-phosphate <=> CoA + N-Acetyl-alpha-D-glucosamine 1-phosphate (R05332, EC 2.3.1.157). Catalysed by bifunctional UDP-N-acetylglucosamine pyrophosphorylase / glucosamine-1-phosphate N-acetyltransferase: glmU (NB640_06025).
4) N-Acetyl-alpha-D-glucosamine 1-phosphate <=> UDP-N-acetyl-alpha-D-glucosamine. UTP + N-Acetyl-alpha-D-glucosamine 1-phosphate <=> Diphosphate + UDP-N-acetyl-alpha-D-glucosamine (R00416, EC 2.7.7.23). Catalysed by bifunctional UDP-N-acetylglucosamine pyrophosphorylase / glucosamine-1-phosphate N-acetyltransferase: glmU.
5) UDP-N-acetyl-alpha-D-glucosamine <=> UDP-N-acetyl-3-(1-carboxyvinyl)-D-glucosamine. Phosphoenolpyruvate + UDP-N-acetyl-alpha-D-glucosamine <=> UDP-N-acetyl-3-(1-carboxyvinyl)-D-glucosamine + Orthophosphate (R00660, EC 2.5.1.7). Catalysed by UDP-N-acetylglucosamine 1-carboxyvinyltransferase: murA (NB640_07170).
6) UDP-N-acetyl-3-(1-carboxyvinyl)-D-glucosamine <=> UDP-N-acetylmuramate. UDP-N-acetylmuramate + NAD+ <=> UDP-N-acetyl-3-(1-carboxyvinyl)-D-glucosamine + NADH + H+ (R03191, EC 1.3.1.98). Catalysed by UDP-N-acetylmuramate dehydrogenase: murB (NB640_05825). Alternatively: UDP-N-acetylmuramate + NADP+ <=> UDP-N-acetyl-3-(1-carboxyvinyl)-D-glucosamine + NADPH + H+ (R03192, EC 1.3.1.98). Catalysed by UDP-N-acetylmuramate dehydrogenase: murB.

Reaction sequence 11:
1) Chorismate <=> Anthranilate. Chorismate + Ammonia <=> Anthranilate + Pyruvate + H2O (R00985, EC 4.1.3.27). Catalysed by anthranilate synthase component I: trpE (NB640_05395); anthranilate synthase component II: NB640_06405. Alternatively: Chorismate + L-Glutamine <=> Anthranilate + Pyruvate + L-Glutamate (R00986, EC 4.1.3.27). Catalysed by anthranilate synthase component I: trpE; anthranilate synthase component II: NB640_06405.
2) Anthranilate <=> N-(5-Phospho-D-ribosyl)anthranilate. N-(5-Phospho-D-ribosyl)anthranilate + Diphosphate <=> Anthranilate + 5-Phospho-alpha-D-ribose 1-diphosphate (R01073, EC 2.4.2.18). Catalysed by anthranilate phosphoribosyltransferase: trpD (NB640_06400).
3) N-(5-Phospho-D-ribosyl)anthranilate <=> 1-(2-Carboxyphenylamino)-1-deoxy-D-ribulose 5-phosphate (R03509, EC 5.3.1.24). Catalysed by phosphoribosylanthranilate isomerase: NB640_03900.
4) 1-(2-Carboxyphenylamino)-1-deoxy-D-ribulose 5-phosphate <=> Indoleglycerol phosphate. 1-(2-Carboxyphenylamino)-1-deoxy-D-ribulose 5-phosphate <=> Indoleglycerol phosphate + CO2 + H2O (R03508, EC 4.1.1.48). Catalysed by indole-3-glycerol phosphate synthase: trpC (NB640_06395).
5) Indoleglycerol phosphate <=> L-Tryptophan. L-Serine + Indoleglycerol phosphate <=> L-Tryptophan + D-Glyceraldehyde 3-phosphate + H2O (R02722, EC 4.2.1.20). Catalysed by tryptophan synthase alpha chain: trpA (NB640_03890); tryptophan synthase beta chain: trpB (NB640_03895), trpB (NB640_05915).

Reaction sequence 12:
1) L-Glutamate <=> N-Acetyl-L-glutamate. Acetyl-CoA + L-Glutamate <=> CoA + N-Acetyl-L-glutamate (R00259, EC 2.3.1.1). Catalysed by glutamate N-acetyltransferase / amino-acid N-acetyltransferase: argJ (NB640_05655); amino-acid N-acetyltransferase: argA (NB640_08965).
2) N-Acetyl-L-glutamate <=> N-Acetyl-L-glutamate 5-phosphate. ATP + N-Acetyl-L-glutamate <=> ADP + N-Acetyl-L-glutamate 5-phosphate (R02649, EC 2.7.2.8). Catalysed by acetylglutamate kinase: argB (NB640_06575).

The pathway described above: Metabolic pathways - Oxalobacter vibrioformis
KEGG pathway ovb01100
Class: Pathway map
